Coprococcus eutactus ATCC 27759 (cgj-tang/MAMBO_MCMC_run): Nitrogen metabolism
Organism: Coprococcus eutactus ATCC 27759
3 reactions and 1 gene.
The model file names no subsystems; reactions are grouped by the subsystem or pathway that their identifiers have in BiGG, VMH, KEGG or MetaCyc, so a group may be only a fragment of its pathway.

1. carbamate hydro-lyase (CBMTHL), EC 4.2.1.104
   Cyanate + H2O → Carbamate  (cytosol)
   Genes: 0000000.0.peg.865

2. carbamate hydro-lyase (CBMTHL2), EC 4.2.1.104
   Carbamate + 2 H+ ⇌ CO2 + Ammonium  (cytosol)

3. carboxylic acid dissociation (H2CO3D), EC 4.2.1.1
   CO2 + H2O ⇌ H+ + Bicarbonate  (cytosol)